One subsystem of LC (Chrats-Melkonian/mi_cheese), a genome-scale metabolic model of an organism or community that the file does not name: 5 reactions and 6 genes.
The model file names no subsystems; reactions are grouped by the subsystem or pathway that their identifiers have in BiGG, VMH, KEGG or MetaCyc, so a group may be only a fragment of its pathway.

- ATP [cytosol] + H2O [cytosol] + L-Arginine [extracellular space] → ADP [cytosol] + L-Arginine [cytosol] + H+ [cytosol] + Phosphate [cytosol]. L-arginine transport via ABC system (EC 3.6.3.21), encoded by CHCC5614_ID_19_92 or CHCC5614_ID_26_125 or CHCC5614_ID_3_51.
- ATP [cytosol] + H2O [cytosol] + Glycine [extracellular space] → ADP [cytosol] + Glycine [cytosol] + H+ [cytosol] + Phosphate [cytosol]. Glycine transport via ABC system, encoded by CHCC5614_ID_13_121.
- ATP [cytosol] + H2O [cytosol] + L-Lysine [extracellular space] → ADP [cytosol] + H+ [cytosol] + L-Lysine [cytosol] + Phosphate [cytosol]. L-lysine transport via ABC system (EC 3.6.3.21), encoded by CHCC5614_ID_19_92 or CHCC5614_ID_25_16.
- ATP [cytosol] + H2O [cytosol] + L-Serine [extracellular space] → ADP [cytosol] + H+ [cytosol] + Phosphate [cytosol] + L-Serine [cytosol]. L-serine transport via ABC system, encoded by CHCC5614_ID_13_121.
- ATP [cytosol] + H2O [cytosol] + L-Threonine [extracellular space] → ADP [cytosol] + H+ [cytosol] + Phosphate [cytosol] + L-Threonine [cytosol]. L-threonine transport via ABC system, encoded by CHCC5614_ID_5_19.

Genes: CHCC5614_ID_19_92, CHCC5614_ID_26_125, CHCC5614_ID_3_51, CHCC5614_ID_13_121, CHCC5614_ID_25_16, CHCC5614_ID_5_19

Subsystem: ATP-driven transport